A KEGG organism pathway
Organism: Paenibacillus terrae (Prokaryotes > Bacteria > Bacilli > Paenibacillus) (part 2 of 7)
Projected from a reference pathway through KEGG orthologs, so not all of it need apply to this organism.

Reaction sequence 9
(10) Phosphoenolpyruvate <=> Pyruvate. ATP + Pyruvate <=> ADP + Phosphoenolpyruvate (R00200, EC 2.7.1.40). Catalysed by pyruvate kinase: HPL003_09070, HPL003_16170, HPL003_26425.

Reaction sequence 10
(1) L-Aspartate <=> 4-Phospho-L-aspartate. ATP + L-Aspartate <=> ADP + 4-Phospho-L-aspartate (R00480, EC 2.7.2.4). Catalysed by aspartate kinase: HPL003_18445, HPL003_24145.
(2) 4-Phospho-L-aspartate <=> L-Aspartate 4-semialdehyde. L-Aspartate 4-semialdehyde + Orthophosphate + NADP+ <=> 4-Phospho-L-aspartate + NADPH + H+ (R02291, EC 1.2.1.11). Catalysed by aspartate-semialdehyde dehydrogenase: HPL003_18440.
(3) L-Aspartate 4-semialdehyde <=> (2S,4S)-4-Hydroxy-2,3,4,5-tetrahydrodipicolinate. L-Aspartate 4-semialdehyde + Pyruvate <=> (2S,4S)-4-Hydroxy-2,3,4,5-tetrahydrodipicolinate + H2O (R10147, EC 4.3.3.7). Catalysed by 4-hydroxy-tetrahydrodipicolinate synthase: HPL003_10130, HPL003_18450.
(4) (2S,4S)-4-Hydroxy-2,3,4,5-tetrahydrodipicolinate <=> 2,3,4,5-Tetrahydrodipicolinate. 2,3,4,5-Tetrahydrodipicolinate + NAD+ + H2O <=> (2S,4S)-4-Hydroxy-2,3,4,5-tetrahydrodipicolinate + NADH + H+ (R04198, EC 1.17.1.8). Catalysed by 4-hydroxy-tetrahydrodipicolinate reductase: HPL003_23275. Alternatively: 2,3,4,5-Tetrahydrodipicolinate + NADP+ + H2O <=> (2S,4S)-4-Hydroxy-2,3,4,5-tetrahydrodipicolinate + NADPH + H+ (R04199, EC 1.17.1.8). Catalysed by 4-hydroxy-tetrahydrodipicolinate reductase: HPL003_23275.
(5) 2,3,4,5-Tetrahydrodipicolinate <=> N-Acetyl-L-2-amino-6-oxopimelate. 2,3,4,5-Tetrahydrodipicolinate + Acetyl-CoA + H2O <=> N-Acetyl-L-2-amino-6-oxopimelate + CoA (R04364, EC 2.3.1.89). Catalysed by tetrahydrodipicolinate N-acetyltransferase: HPL003_26085.
(6) N-Acetyl-L-2-amino-6-oxopimelate <=> N6-Acetyl-LL-2,6-diaminoheptanedioate. N6-Acetyl-LL-2,6-diaminoheptanedioate + 2-Oxoglutarate <=> N-Acetyl-L-2-amino-6-oxopimelate + L-Glutamate (R04467, EC 2.6.1.-). Catalysed by aminotransferase: HPL003_26055.
(7) N6-Acetyl-LL-2,6-diaminoheptanedioate <=> LL-2,6-Diaminoheptanedioate. N6-Acetyl-LL-2,6-diaminoheptanedioate + H2O <=> Acetate + LL-2,6-Diaminoheptanedioate (R02733, EC 3.5.1.47). Catalysed by N-acetyldiaminopimelate deacetylase: HPL003_26080.
(8) LL-2,6-Diaminoheptanedioate <=> meso-2,6-Diaminoheptanedioate (R02735, EC 5.1.1.7). Catalysed by diaminopimelate epimerase: HPL003_24500.
(9) meso-2,6-Diaminoheptanedioate <=> L-Lysine. meso-2,6-Diaminoheptanedioate <=> L-Lysine + CO2 (R00451, EC 4.1.1.20). Catalysed by diaminopimelate decarboxylase: HPL003_00785, HPL003_23705.

Reaction sequence 11 (genes listed for only part of it)
(1) L-Aspartate <=> 4-Phospho-L-aspartate. Reaction R00480 (HPL003_18445, HPL003_24145), as in step 1 of reaction sequence 10.
(2) 4-Phospho-L-aspartate <=> L-Aspartate 4-semialdehyde. Reaction R02291 (HPL003_18440), as in step 2 of reaction sequence 10.
(3) L-Aspartate 4-semialdehyde <=> L-Homoserine. L-Homoserine + NAD+ <=> L-Aspartate 4-semialdehyde + NADH + H+ (R01773, EC 1.1.1.3). Catalysed by homoserine dehydrogenase: HPL003_00025. Alternatively: L-Homoserine + NADP+ <=> L-Aspartate 4-semialdehyde + NADPH + H+ (R01775, EC 1.1.1.3). Catalysed by homoserine dehydrogenase: HPL003_00025.
(4) L-Homoserine <=> O-Succinyl-L-homoserine. Succinyl-CoA + L-Homoserine <=> CoA + O-Succinyl-L-homoserine (R01777, EC 2.3.1.46). Catalysed by homoserine O-succinyltransferase/O-acetyltransferase: HPL003_15655.
(5) O-Succinyl-L-homoserine <=> L-Cystathionine. O-Succinyl-L-homoserine + L-Cysteine <=> L-Cystathionine + Succinate (R03260, EC 2.5.1.48). Catalysed by cystathionine gamma-synthase: HPL003_15660.
(6) From the product of step 3: L-Homoserine <=> O-Phospho-L-homoserine. ATP + L-Homoserine <=> ADP + O-Phospho-L-homoserine (R01771, EC 2.7.1.39). Catalysed by homoserine kinase: HPL003_00020; homoserine kinase type II: HPL003_26385.
(7) O-Phospho-L-homoserine <=> L-Cystathionine. Reaction R13363. No gene is listed for this step.
(8) L-Cystathionine <=> L-Homocysteine. L-Cystathionine + H2O <=> L-Homocysteine + Ammonia + Pyruvate (R01286, EC 4.4.1.13). Catalysed by cysteine-S-conjugate beta-lyase: HPL003_15665; cysteine-S-conjugate beta-lyase: HPL003_20955.
(9) L-Homocysteine <=> L-Methionine. 5-Methyltetrahydrofolate + L-Homocysteine <=> Tetrahydrofolate + L-Methionine (R00946, EC 2.1.1.13). Catalysed by 5-methyltetrahydrofolate--homocysteine methyltransferase: HPL003_20120; methionine synthase / methylenetetrahydrofolate reductase (NADH): HPL003_24490. Alternatively: 5-Methyltetrahydropteroyltri-L-glutamate + L-Homocysteine <=> Tetrahydropteroyltri-L-glutamate + L-Methionine (R04405, EC 2.1.1.14). Catalysed by 5-methyltetrahydropteroyltriglutamate--homocysteine methyltransferase: HPL003_05390.

Reaction sequence 12
(1) Cob(II)yrinate a,c diamide <=> Adenosyl cobyrinate a,c diamide. 2 ATP + 2 Cob(II)yrinate a,c diamide + [Reduced NADPH---hemoprotein reductase] <=> 2 Triphosphate + 2 Adenosyl cobyrinate a,c diamide + [Oxidized NADPH---hemoprotein reductase] (R12184, EC 2.5.1.17). Catalysed by cob(I)alamin adenosyltransferase: HPL003_15620.
(2) Adenosyl cobyrinate a,c diamide <=> Adenosyl cobyrinate hexaamide. Adenosyl cobyrinate a,c diamide + 4 L-Glutamine + 4 ATP + 4 H2O <=> Adenosyl cobyrinate hexaamide + 4 L-Glutamate + 4 Orthophosphate + 4 ADP (R05225, EC 6.3.5.10). Catalysed by adenosylcobyric acid synthase: HPL003_14865.
(3) Adenosyl cobyrinate hexaamide <=> Adenosyl cobinamide. ATP + Adenosyl cobyrinate hexaamide + (R)-1-Aminopropan-2-ol <=> ADP + Orthophosphate + Adenosyl cobinamide (R07302, EC 6.3.1.10). Catalysed by adenosylcobinamide-phosphate synthase: HPL003_14820.
(4) Adenosyl cobinamide <=> Adenosyl cobinamide phosphate. Adenosyl cobinamide + ATP <=> Adenosyl cobinamide phosphate + ADP (R05221, EC 2.7.1.156). Catalysed by adenosylcobinamide kinase / adenosylcobinamide-phosphate guanylyltransferase: HPL003_14855. Alternatively: Adenosyl cobinamide + GTP <=> Adenosyl cobinamide phosphate + GDP (R06558, EC 2.7.1.156). Catalysed by adenosylcobinamide kinase / adenosylcobinamide-phosphate guanylyltransferase: HPL003_14855.
* Alternative to steps 3-4: Adenosyl cobyrinate hexaamide <=> Adenosyl cobinamide phosphate. Adenosyl cobyrinate hexaamide + D-1-Aminopropan-2-ol O-phosphate + ATP <=> Adenosyl cobinamide phosphate + ADP + Orthophosphate (R06529, EC 6.3.1.10). Catalysed by adenosylcobinamide-phosphate synthase: HPL003_14820.
(5) Adenosyl cobinamide phosphate <=> Adenosine-GDP-cobinamide. Adenosyl cobinamide phosphate + GTP <=> Adenosine-GDP-cobinamide + Diphosphate (R05222, EC 2.7.7.62). Catalysed by adenosylcobinamide kinase / adenosylcobinamide-phosphate guanylyltransferase: HPL003_14855.
(6) New starting compound: Dimethylbenzimidazole <=> N1-(5-Phospho-alpha-D-ribosyl)-5,6-dimethylbenzimidazole. Nicotinate D-ribonucleotide + Dimethylbenzimidazole <=> Nicotinate + N1-(5-Phospho-alpha-D-ribosyl)-5,6-dimethylbenzimidazole + H+ (R04148, EC 2.4.2.21). Catalysed by nicotinate-nucleotide--dimethylbenzimidazole phosphoribosyltransferase: HPL003_14850.
(7) N1-(5-Phospho-alpha-D-ribosyl)-5,6-dimethylbenzimidazole <=> alpha-Ribazole. N1-(5-Phospho-alpha-D-ribosyl)-5,6-dimethylbenzimidazole + H2O <=> alpha-Ribazole + Orthophosphate (R04594, EC 3.1.3.73). Catalysed by alpha-ribazole phosphatase: HPL003_14825.
(8) Adenosine-GDP-cobinamide + alpha-Ribazole <=> Cobamide coenzyme. Cobamide coenzyme + GMP <=> Adenosine-GDP-cobinamide + alpha-Ribazole (R05223, EC 2.7.8.26). Catalysed by adenosylcobinamide-GDP ribazoletransferase: HPL003_14860.

Reaction sequence 13
(1) GTP <=> 2,5-Diamino-6-(5-phospho-D-ribosylamino)pyrimidin-4(3H)-one. GTP + 4 H2O <=> Formate + 2,5-Diamino-6-(5-phospho-D-ribosylamino)pyrimidin-4(3H)-one + 2 Orthophosphate (R00425, EC 3.5.4.25). Catalysed by GTP cyclohydrolase II: HPL003_03285; 3,4-dihydroxy 2-butanone 4-phosphate synthase / GTP cyclohydrolase II: HPL003_23670.
(2) 2,5-Diamino-6-(5-phospho-D-ribosylamino)pyrimidin-4(3H)-one <=> 5-Amino-6-(5'-phosphoribosylamino)uracil. 2,5-Diamino-6-(5-phospho-D-ribosylamino)pyrimidin-4(3H)-one + H2O <=> 5-Amino-6-(5'-phosphoribosylamino)uracil + Ammonia (R03459, EC 3.5.4.26). Catalysed by diaminohydroxyphosphoribosylaminopyrimidine deaminase / 5-amino-6-(5-phosphoribosylamino)uracil reductase: HPL003_03280.
(3) 5-Amino-6-(5'-phosphoribosylamino)uracil <=> 5-Amino-6-(5'-phospho-D-ribitylamino)uracil. 5-Amino-6-(5'-phospho-D-ribitylamino)uracil + NADP+ <=> 5-Amino-6-(5'-phosphoribosylamino)uracil + NADPH + H+ (R03458, EC 1.1.1.193). Catalysed by diaminohydroxyphosphoribosylaminopyrimidine deaminase / 5-amino-6-(5-phosphoribosylamino)uracil reductase: HPL003_03280.
(4) 5-Amino-6-(5'-phospho-D-ribitylamino)uracil <=> 5-Amino-6-(1-D-ribitylamino)uracil. 5-Amino-6-(5'-phospho-D-ribitylamino)uracil + H2O <=> 5-Amino-6-(1-D-ribitylamino)uracil + Orthophosphate (R07280, EC 3.1.3.104). Catalysed by 5-amino-6-(5-phospho-D-ribitylamino)uracil phosphatase: HPL003_01550.
(5) New starting compound: D-Ribulose 5-phosphate <=> L-3,4-Dihydroxybutan-2-one 4-phosphate. D-Ribulose 5-phosphate <=> L-3,4-Dihydroxybutan-2-one 4-phosphate + Formate (R07281, EC 4.1.99.12). Catalysed by 3,4-dihydroxy 2-butanone 4-phosphate synthase / GTP cyclohydrolase II: HPL003_23670.
(6) 5-Amino-6-(1-D-ribitylamino)uracil + L-3,4-Dihydroxybutan-2-one 4-phosphate <=> 6,7-Dimethyl-8-(D-ribityl)lumazine. 5-Amino-6-(1-D-ribitylamino)uracil + L-3,4-Dihydroxybutan-2-one 4-phosphate <=> 6,7-Dimethyl-8-(D-ribityl)lumazine + 2 H2O + Orthophosphate (R04457, EC 2.5.1.78). Catalysed by 6,7-dimethyl-8-ribityllumazine synthase: HPL003_23665.
(7) 6,7-Dimethyl-8-(D-ribityl)lumazine <=> Riboflavin. 2 6,7-Dimethyl-8-(D-ribityl)lumazine <=> Riboflavin + 5-Amino-6-(1-D-ribitylamino)uracil (R00066, EC 2.5.1.9). Catalysed by riboflavin synthase: HPL003_23675.
(8) Riboflavin <=> FMN. ATP + Riboflavin <=> ADP + FMN (R00549, EC 2.7.1.26). Catalysed by riboflavin kinase / FMN adenylyltransferase: HPL003_18400.
(9) FMN <=> FAD. ATP + FMN <=> Diphosphate + FAD (R00161, EC 2.7.7.2). Catalysed by riboflavin kinase / FMN adenylyltransferase: HPL003_18400.

Reaction sequence 14
(1) D-Glyceraldehyde 3-phosphate + Pyruvate <=> 1-Deoxy-D-xylulose 5-phosphate. Pyruvate + D-Glyceraldehyde 3-phosphate <=> 1-Deoxy-D-xylulose 5-phosphate + CO2 (R05636, EC 2.2.1.7). Catalysed by 1-deoxy-D-xylulose-5-phosphate synthase: HPL003_24050.
(2) 1-Deoxy-D-xylulose 5-phosphate <=> 2-C-Methyl-D-erythritol 4-phosphate. 2-C-Methyl-D-erythritol 4-phosphate + NADP+ <=> 1-Deoxy-D-xylulose 5-phosphate + NADPH + H+ (R05688, EC 1.1.1.267). Catalysed by 1-deoxy-D-xylulose-5-phosphate reductoisomerase: HPL003_18335.
(3) 2-C-Methyl-D-erythritol 4-phosphate <=> 4-(Cytidine 5'-diphospho)-2-C-methyl-D-erythritol. 2-C-Methyl-D-erythritol 4-phosphate + CTP <=> 4-(Cytidine 5'-diphospho)-2-C-methyl-D-erythritol + Diphosphate (R05633, EC 2.7.7.60). Catalysed by 2-C-methyl-D-erythritol 4-phosphate cytidylyltransferase: HPL003_04025.
(4) 4-(Cytidine 5'-diphospho)-2-C-methyl-D-erythritol <=> 2-Phospho-4-(cytidine 5'-diphospho)-2-C-methyl-D-erythritol. 4-(Cytidine 5'-diphospho)-2-C-methyl-D-erythritol + ATP <=> 2-Phospho-4-(cytidine 5'-diphospho)-2-C-methyl-D-erythritol + ADP (R05634, EC 2.7.1.148). Catalysed by 4-diphosphocytidyl-2-C-methyl-D-erythritol kinase: HPL003_07645.
(5) 2-Phospho-4-(cytidine 5'-diphospho)-2-C-methyl-D-erythritol <=> 2-C-Methyl-D-erythritol 2,4-cyclodiphosphate. 2-Phospho-4-(cytidine 5'-diphospho)-2-C-methyl-D-erythritol <=> 2-C-Methyl-D-erythritol 2,4-cyclodiphosphate + CMP (R05637, EC 4.6.1.12). Catalysed by 2-C-methyl-D-erythritol 2,4-cyclodiphosphate synthase: HPL003_04020.
(6) 2-C-Methyl-D-erythritol 2,4-cyclodiphosphate <=> 1-Hydroxy-2-methyl-2-butenyl 4-diphosphate. 2-C-Methyl-D-erythritol 2,4-cyclodiphosphate + 2 Reduced ferredoxin <=> 1-Hydroxy-2-methyl-2-butenyl 4-diphosphate + H2O + 2 Oxidized ferredoxin (R08689, EC 1.17.7.1). Catalysed by (E)-4-hydroxy-3-methylbut-2-enyl-diphosphate synthase: ispG (HPL003_00195). Alternatively: 1-Hydroxy-2-methyl-2-butenyl 4-diphosphate + H2O + Oxidized flavodoxin <=> 2-C-Methyl-D-erythritol 2,4-cyclodiphosphate + Reduced flavodoxin (R10859, EC 1.17.7.3). Catalysed by (E)-4-hydroxy-3-methylbut-2-enyl-diphosphate synthase: ispG.
(7) 1-Hydroxy-2-methyl-2-butenyl 4-diphosphate <=> Isopentenyl diphosphate. 1-Hydroxy-2-methyl-2-butenyl 4-diphosphate + 2 Reduced ferredoxin + 2 H+ <=> Isopentenyl diphosphate + 2 Oxidized ferredoxin + H2O (R05884, EC 1.17.7.4). Catalysed by 4-hydroxy-3-methylbut-2-en-1-yl diphosphate reductase: ispH (HPL003_15725).
(8) Isopentenyl diphosphate <=> Dimethylallyl diphosphate (R01123, EC 5.3.3.2). Catalysed by isopentenyl-diphosphate Delta-isomerase: HPL003_04875.

Reaction sequence 15
(1) L-Glutamyl-tRNA(Glu) <=> (S)-4-Amino-5-oxopentanoate. L-Glutamyl-tRNA(Glu) + NADPH + H+ <=> (S)-4-Amino-5-oxopentanoate + tRNA(Glu) + NADP+ (R04109, EC 1.2.1.70). Catalysed by glutamyl-tRNA reductase: HPL003_00175.
(2) (S)-4-Amino-5-oxopentanoate <=> 5-Aminolevulinate. 5-Aminolevulinate <=> (S)-4-Amino-5-oxopentanoate (R02272, EC 5.4.3.8). Catalysed by glutamate-1-semialdehyde 2,1-aminomutase: HPL003_00145, HPL003_11620.
(3) 5-Aminolevulinate <=> Porphobilinogen. 2 5-Aminolevulinate <=> Porphobilinogen + 2 H2O (R00036, EC 4.2.1.24). Catalysed by porphobilinogen synthase: HPL003_00150.
(4) Porphobilinogen <=> Hydroxymethylbilane. 4 Porphobilinogen + H2O <=> Hydroxymethylbilane + 4 Ammonia (R00084, EC 2.5.1.61). Catalysed by hydroxymethylbilane synthase: HPL003_00160.
(5) Hydroxymethylbilane <=> Uroporphyrinogen III. Hydroxymethylbilane <=> Uroporphyrinogen III + H2O (R03165, EC 4.2.1.75). Catalysed by uroporphyrinogen-III synthase: hemD (HPL003_05255); uroporphyrinogen III methyltransferase / synthase: HPL003_00155.
(6) Uroporphyrinogen III <=> Coproporphyrinogen III. Uroporphyrinogen III <=> Coproporphyrinogen III + 4 CO2 (R03197, EC 4.1.1.37). Catalysed by uroporphyrinogen decarboxylase: HPL003_16865.
(7) Coproporphyrinogen III <=> Coproporphyrin III. Coproporphyrinogen III + 3 Oxygen <=> Coproporphyrin III + 3 Hydrogen peroxide (R04178, EC 1.3.3.15). Catalysed by protoporphyrinogen/coproporphyrinogen III oxidase: HPL003_16875, HPL003_26625.
(8) Coproporphyrin III <=> Fe-coproporphyrin III. Fe-coproporphyrin III + 2 H+ <=> Coproporphyrin III + Fe2+ (R11329, EC 4.99.1.9). Catalysed by protoporphyrin/coproporphyrin ferrochelatase: HPL003_16870.
(9) Fe-coproporphyrin III <=> Heme. Fe-coproporphyrin III + 2 Hydrogen peroxide <=> Heme + 2 CO2 + 4 H2O (R11522, EC 1.3.98.5). Catalysed by hydrogen peroxide-dependent heme synthase: HPL003_01340, HPL003_02245.

Reaction sequence 16
(1) ADP <=> dADP. dADP + Thioredoxin disulfide + H2O <=> Thioredoxin + ADP (R02017, EC 1.17.4.1). Catalysed by ribonucleoside-diphosphate reductase alpha chain: HPL003_10055, HPL003_17350; ribonucleoside-diphosphate reductase beta chain: HPL003_10050, nrdF (HPL003_17345).
(2) dADP <=> dATP. ATP + dADP <=> ADP + dATP (R01137, EC 2.7.4.6). Catalysed by nucleoside-diphosphate kinase: HPL003_23395.
(3) New starting compound: GDP <=> dGDP. dGDP + Thioredoxin disulfide + H2O <=> GDP + Thioredoxin (R02019, EC 1.17.4.1). Catalysed by ribonucleoside-diphosphate reductase alpha chain: HPL003_10055, HPL003_17350; ribonucleoside-diphosphate reductase beta chain: HPL003_10050, nrdF.
(4) dGDP <=> dGTP. ATP + dGDP <=> ADP + dGTP (R01857, EC 2.7.4.6). Catalysed by nucleoside-diphosphate kinase: HPL003_23395.
(5) New starting compound: CDP <=> dCDP. dCDP + Thioredoxin disulfide + H2O <=> Thioredoxin + CDP (R02024, EC 1.17.4.1). Catalysed by ribonucleoside-diphosphate reductase alpha chain: HPL003_10055, HPL003_17350; ribonucleoside-diphosphate reductase beta chain: HPL003_10050, nrdF.
(6) dCDP <=> dCTP. ATP + dCDP <=> ADP + dCTP (R02326, EC 2.7.4.6). Catalysed by nucleoside-diphosphate kinase: HPL003_23395.
(7) New starting compound: UDP <=> dUDP. dUDP + Thioredoxin disulfide + H2O <=> Thioredoxin + UDP (R02018, EC 1.17.4.1). Catalysed by ribonucleoside-diphosphate reductase alpha chain: HPL003_10055, HPL003_17350; ribonucleoside-diphosphate reductase beta chain: HPL003_10050, nrdF.
(8) dUDP <=> dUTP. ATP + dUDP <=> ADP + dUTP (R02331, EC 2.7.4.6). Catalysed by nucleoside-diphosphate kinase: HPL003_23395.

Reaction sequence 17
(1) GTP <=> Formamidopyrimidine nucleoside triphosphate. Reaction R00428 (HPL003_11455, HPL003_19595), as in step 1 of reaction sequence 3.
(2) Formamidopyrimidine nucleoside triphosphate <=> 2,5-Diaminopyrimidine nucleoside triphosphate. Reaction R05046 (HPL003_11455, HPL003_19595), as in step 2 of reaction sequence 3.
(3) 2,5-Diaminopyrimidine nucleoside triphosphate <=> 2,5-Diamino-6-(5'-triphosphoryl-3',4'-trihydroxy-2'-oxopentyl)-amino-4-oxopyrimidine. Reaction R05048 (HPL003_11455, HPL003_19595), as in step 3 of reaction sequence 3.
(4) 2,5-Diamino-6-(5'-triphosphoryl-3',4'-trihydroxy-2'-oxopentyl)-amino-4-oxopyrimidine <=> 7,8-Dihydroneopterin 3'-triphosphate. Reaction R04639 (HPL003_11455, HPL003_19595), as in step 4 of reaction sequence 3.
(5) 7,8-Dihydroneopterin 3'-triphosphate <=> 6-Carboxy-5,6,7,8-tetrahydropterin. 7,8-Dihydroneopterin 3'-triphosphate + H2O <=> 6-Carboxy-5,6,7,8-tetrahydropterin + Acetaldehyde + Triphosphate (R09959, EC 4.1.2.50). Catalysed by 6-pyruvoyltetrahydropterin/6-carboxytetrahydropterin synthase: HPL003_13615.
(6) 6-Carboxy-5,6,7,8-tetrahydropterin <=> 7-Carboxy-7-carbaguanine. 6-Carboxy-5,6,7,8-tetrahydropterin <=> 7-Carboxy-7-carbaguanine + Ammonia (R10002, EC 4.3.99.3). Catalysed by 7-carboxy-7-deazaguanine synthase: HPL003_13610.
(7) 7-Carboxy-7-carbaguanine <=> 7-Cyano-7-carbaguanine. 2 ATP + Ammonia + 7-Carboxy-7-carbaguanine <=> 2 AMP + 2 Diphosphate + 7-Cyano-7-carbaguanine (R09978, EC 6.3.4.20). Catalysed by 7-cyano-7-deazaguanine synthase: HPL003_13620.
(8) 7-Cyano-7-carbaguanine <=> 7-Aminomethyl-7-carbaguanine. 7-Aminomethyl-7-carbaguanine + 2 NADP+ <=> 7-Cyano-7-carbaguanine + 2 NADPH + 2 H+ (R07605, EC 1.7.1.13). Catalysed by 7-cyano-7-deazaguanine reductase: HPL003_13605.

Reaction sequence 18
(1) Phosphoenolpyruvate + D-Erythrose 4-phosphate <=> 2-Dehydro-3-deoxy-D-arabino-heptonate 7-phosphate. Phosphoenolpyruvate + D-Erythrose 4-phosphate + H2O <=> 2-Dehydro-3-deoxy-D-arabino-heptonate 7-phosphate + Orthophosphate (R01826, EC 2.5.1.54). Catalysed by 3-deoxy-7-phosphoheptulonate synthase: HPL003_15730; 3-deoxy-7-phosphoheptulonate synthase / chorismate mutase: HPL003_13355.
(2) 2-Dehydro-3-deoxy-D-arabino-heptonate 7-phosphate <=> 3-Dehydroquinate. 2-Dehydro-3-deoxy-D-arabino-heptonate 7-phosphate <=> 3-Dehydroquinate + Orthophosphate (R03083, EC 4.2.3.4). Catalysed by 3-dehydroquinate synthase: HPL003_23380.
(3) 3-Dehydroquinate <=> 3-Dehydroshikimate. 3-Dehydroquinate <=> 3-Dehydroshikimate + H2O (R03084, EC 4.2.1.10). Catalysed by 3-dehydroquinate dehydratase I: aroD (HPL003_12405).
(4) 3-Dehydroshikimate <=> Shikimate. Shikimate + NADP+ <=> 3-Dehydroshikimate + NADPH + H+ (R02413, EC 1.1.1.25). Catalysed by shikimate dehydrogenase: HPL003_25755.
(5) Shikimate <=> Shikimate 3-phosphate. ATP + Shikimate <=> ADP + Shikimate 3-phosphate (R02412, EC 2.7.1.71). Catalysed by shikimate kinase: aroK (HPL003_12410).
(6) Shikimate 3-phosphate <=> 5-O-(1-Carboxyvinyl)-3-phosphoshikimate. Phosphoenolpyruvate + Shikimate 3-phosphate <=> Orthophosphate + 5-O-(1-Carboxyvinyl)-3-phosphoshikimate (R03460, EC 2.5.1.19). Catalysed by 3-phosphoshikimate 1-carboxyvinyltransferase: HPL003_24670.
(7) 5-O-(1-Carboxyvinyl)-3-phosphoshikimate <=> Chorismate. 5-O-(1-Carboxyvinyl)-3-phosphoshikimate <=> Chorismate + Orthophosphate (R01714, EC 4.2.3.5). Catalysed by chorismate synthase: HPL003_23385.

Reaction sequence 19
(1) D-Fructose 6-phosphate <=> D-Glucosamine 6-phosphate. L-Glutamine + D-Fructose 6-phosphate <=> L-Glutamate + D-Glucosamine 6-phosphate (R00768, EC 2.6.1.16). Catalysed by glutamine---fructose-6-phosphate transaminase (isomerizing): HPL003_03645.
(2) D-Glucosamine 6-phosphate <=> alpha-D-Glucosamine 1-phosphate. alpha-D-Glucosamine 1-phosphate <=> D-Glucosamine 6-phosphate (R02060, EC 5.4.2.10). Catalysed by phosphoglucosamine mutase: HPL003_03650.
(3) alpha-D-Glucosamine 1-phosphate <=> N-Acetyl-alpha-D-glucosamine 1-phosphate. Acetyl-CoA + alpha-D-Glucosamine 1-phosphate <=> CoA + N-Acetyl-alpha-D-glucosamine 1-phosphate (R05332, EC 2.3.1.157). Catalysed by bifunctional UDP-N-acetylglucosamine pyrophosphorylase / glucosamine-1-phosphate N-acetyltransferase: HPL003_07660.
(4) N-Acetyl-alpha-D-glucosamine 1-phosphate <=> UDP-N-acetyl-alpha-D-glucosamine. UTP + N-Acetyl-alpha-D-glucosamine 1-phosphate <=> Diphosphate + UDP-N-acetyl-alpha-D-glucosamine (R00416, EC 2.7.7.23). Catalysed by bifunctional UDP-N-acetylglucosamine pyrophosphorylase / glucosamine-1-phosphate N-acetyltransferase: HPL003_07660.
(5) UDP-N-acetyl-alpha-D-glucosamine <=> UDP-N-acetyl-3-(1-carboxyvinyl)-D-glucosamine. Phosphoenolpyruvate + UDP-N-acetyl-alpha-D-glucosamine <=> UDP-N-acetyl-3-(1-carboxyvinyl)-D-glucosamine + Orthophosphate (R00660, EC 2.5.1.7). Catalysed by UDP-N-acetylglucosamine 1-carboxyvinyltransferase: HPL003_04735, HPL003_08165, HPL003_25175.
(6) UDP-N-acetyl-3-(1-carboxyvinyl)-D-glucosamine <=> UDP-N-acetylmuramate. UDP-N-acetylmuramate + NAD+ <=> UDP-N-acetyl-3-(1-carboxyvinyl)-D-glucosamine + NADH + H+ (R03191, EC 1.3.1.98). Catalysed by UDP-N-acetylmuramate dehydrogenase: HPL003_25180. Alternatively: UDP-N-acetylmuramate + NADP+ <=> UDP-N-acetyl-3-(1-carboxyvinyl)-D-glucosamine + NADPH + H+ (R03192, EC 1.3.1.98). Catalysed by UDP-N-acetylmuramate dehydrogenase: HPL003_25180.

Reaction sequence 20
(1) UDP <=> dUDP. Reaction R02018 (HPL003_10055, HPL003_17350, HPL003_10050, nrdF), as in step 7 of reaction sequence 16.
(2) dUDP <=> dUTP. Reaction R02331 (HPL003_23395), as in step 8 of reaction sequence 16.
(3) dUTP <=> dUMP. dUTP + H2O <=> dUMP + Diphosphate (R02100, EC 3.6.1.23). Catalysed by dUTP diphosphatase: HPL003_18425.
(4) dUMP <=> dTMP. dUMP + 5,10-Methylenetetrahydrofolate <=> Dihydrofolate + dTMP (R02101, EC 2.1.1.45). Catalysed by thymidylate synthase: HPL003_20295.
(5) dTMP <=> dTDP. ATP + dTMP <=> ADP + dTDP (R02094, EC 2.7.4.9). Catalysed by dTMP kinase: HPL003_07560.
(6) dTDP <=> dTTP. ATP + dTDP <=> ADP + dTTP (R02093, EC 2.7.4.6). Catalysed by nucleoside-diphosphate kinase: HPL003_23395.

Reaction sequence 21
(1) L-Glutamate <=> N-Acetyl-L-glutamate. Acetyl-CoA + L-Glutamate <=> CoA + N-Acetyl-L-glutamate (R00259, EC 2.3.1.1). Catalysed by amino-acid N-acetyltransferase: HPL003_25635; glutamate N-acetyltransferase / amino-acid N-acetyltransferase: HPL003_04425.
(2) N-Acetyl-L-glutamate <=> N-Acetyl-L-glutamate 5-phosphate. ATP + N-Acetyl-L-glutamate <=> ADP + N-Acetyl-L-glutamate 5-phosphate (R02649, EC 2.7.2.8). Catalysed by acetylglutamate kinase: HPL003_04420.
(3) N-Acetyl-L-glutamate 5-phosphate <=> N-Acetyl-L-glutamate 5-semialdehyde. N-Acetyl-L-glutamate 5-semialdehyde + Orthophosphate + NADP+ <=> N-Acetyl-L-glutamate 5-phosphate + NADPH + H+ (R03443, EC 1.2.1.38). Catalysed by N-acetyl-gamma-glutamyl-phosphate reductase: HPL003_04435.
(4) N-Acetyl-L-glutamate 5-semialdehyde <=> N-Acetylornithine. N-Acetylornithine + 2-Oxoglutarate <=> N-Acetyl-L-glutamate 5-semialdehyde + L-Glutamate (R02283, EC 2.6.1.11). Catalysed by acetylornithine/N-succinyldiaminopimelate aminotransferase: HPL003_04415.
(5) N-Acetylornithine <=> L-Ornithine. N-Acetylornithine + L-Glutamate <=> L-Ornithine + N-Acetyl-L-glutamate (R02282, EC 2.3.1.35). Catalysed by glutamate N-acetyltransferase / amino-acid N-acetyltransferase: HPL003_04425.

Reaction sequence 22
(1) IMP <=> Xanthosine 5'-phosphate. IMP + NAD+ + H2O <=> Xanthosine 5'-phosphate + NADH + H+ (R01130, EC 1.1.1.205). Catalysed by IMP dehydrogenase: HPL003_07875.
(2) Xanthosine 5'-phosphate <=> GMP. ATP + Xanthosine 5'-phosphate + Ammonia <=> AMP + Diphosphate + GMP (R01230, EC 6.3.5.2). Catalysed by GMP synthase (glutamine-hydrolysing): HPL003_11680. Alternatively: ATP + Xanthosine 5'-phosphate + L-Glutamine + H2O <=> AMP + Diphosphate + GMP + L-Glutamate (R01231, EC 6.3.5.2). Catalysed by GMP synthase (glutamine-hydrolysing): HPL003_11680.
(3) GMP <=> GDP. ATP + GMP <=> ADP + GDP (R00332, EC 2.7.4.8). Catalysed by guanylate kinase: gmk (HPL003_24475).
(4) GDP <=> GTP. ATP + GDP <=> ADP + GTP (R00330, EC 2.7.4.6). Catalysed by nucleoside-diphosphate kinase: HPL003_23395.

Reaction sequence 23
(1) UMP <=> UDP. ATP + UMP <=> ADP + UDP (R00158, EC 2.7.4.22). Catalysed by uridylate kinase: HPL003_18315.
(2) UDP <=> UTP. ATP + UDP <=> ADP + UTP (R00156, EC 2.7.4.6). Catalysed by nucleoside-diphosphate kinase: HPL003_23395.
(3) UTP <=> CTP. ATP + UTP + Ammonia <=> ADP + Orthophosphate + CTP (R00571, EC 6.3.4.2). Catalysed by CTP synthase: pyrG (HPL003_08150). Alternatively: ATP + UTP + L-Glutamine + H2O <=> ADP + Orthophosphate + CTP + L-Glutamate (R00573, EC 6.3.4.2). Catalysed by CTP synthase: pyrG.
(4) CTP <=> CDP. ATP + CDP <=> ADP + CTP (R00570, EC 2.7.4.6). Catalysed by nucleoside-diphosphate kinase: HPL003_23395.

Reaction sequence 24
(1) L-Aspartate <=> Iminoaspartate. L-Aspartate + Oxygen <=> Iminoaspartate + Hydrogen peroxide (R00481, EC 1.4.3.16). Catalysed by L-aspartate oxidase: HPL003_07780.
(2) Iminoaspartate <=> Quinolinate. Quinolinate + 2 H2O + Orthophosphate <=> Iminoaspartate + Glycerone phosphate (R04292, EC 2.5.1.72). Catalysed by quinolinate synthase: HPL003_22835.
(3) Quinolinate <=> Nicotinate D-ribonucleotide. Nicotinate D-ribonucleotide + Diphosphate + CO2 <=> Quinolinate + 5-Phospho-alpha-D-ribose 1-diphosphate (R03348, EC 2.4.2.19). Catalysed by nicotinate-nucleotide pyrophosphorylase (carboxylating): HPL003_07785.
(4) Nicotinate D-ribonucleotide <=> Deamino-NAD+. ATP + Nicotinate D-ribonucleotide <=> Diphosphate + Deamino-NAD+ (R03005, EC 2.7.7.18). Catalysed by nicotinate-nucleotide adenylyltransferase: HPL003_25745.
(5) Deamino-NAD+ <=> NAD+. ATP + Deamino-NAD+ + Ammonia <=> AMP + Diphosphate + NAD+ (R00189, EC 6.3.1.5). Catalysed by NAD+ synthase: HPL003_11385.

Reaction sequence 25
(1) L-Valine <=> 3-Methyl-2-oxobutanoic acid. Reaction R01214 (HPL003_00010), as in step 5 of reaction sequence 6.
(2) 3-Methyl-2-oxobutanoic acid <=> 2-Dehydropantoate. 5,10-Methylenetetrahydrofolate + 3-Methyl-2-oxobutanoic acid + H2O <=> Tetrahydrofolate + 2-Dehydropantoate (R01226, EC 2.1.2.11). Catalysed by 3-methyl-2-oxobutanoate hydroxymethyltransferase: HPL003_10970, HPL003_23245.
(3) 2-Dehydropantoate <=> (R)-Pantoate. (R)-Pantoate + NADP+ <=> 2-Dehydropantoate + NADPH + H+ (R02472, EC 1.1.1.169). Catalysed by 2-dehydropantoate 2-reductase: HPL003_00450, HPL003_10965, HPL003_14285, HPL003_25275.
(4) New starting compound: L-Aspartate <=> beta-Alanine. L-Aspartate <=> beta-Alanine + CO2 (R00489, EC 4.1.1.11). Catalysed by aspartate 1-decarboxylase: HPL003_23235.
(5) (R)-Pantoate + beta-Alanine <=> Pantothenate. ATP + (R)-Pantoate + beta-Alanine <=> AMP + Diphosphate + Pantothenate (R02473, EC 6.3.2.1). Catalysed by pantoate--beta-alanine ligase: HPL003_23240.

Reaction sequence 26
(1) Pantothenate <=> D-4'-Phosphopantothenate. ATP + Pantothenate <=> ADP + D-4'-Phosphopantothenate (R03018, EC 2.7.1.33). Catalysed by type III pantothenate kinase: HPL003_07790.
(2) D-4'-Phosphopantothenate <=> (R)-4'-Phosphopantothenoyl-L-cysteine. CTP + D-4'-Phosphopantothenate + L-Cysteine <=> CMP + Diphosphate + (R)-4'-Phosphopantothenoyl-L-cysteine (R04231, EC 6.3.2.5). Catalysed by phosphopantothenoylcysteine decarboxylase / phosphopantothenate---cysteine ligase: HPL003_24465.
(3) (R)-4'-Phosphopantothenoyl-L-cysteine <=> Pantetheine 4'-phosphate. (R)-4'-Phosphopantothenoyl-L-cysteine <=> Pantetheine 4'-phosphate + CO2 (R03269, EC 4.1.1.36). Catalysed by phosphopantothenoylcysteine decarboxylase / phosphopantothenate---cysteine ligase: HPL003_24465.
(4) Pantetheine 4'-phosphate <=> Dephospho-CoA. ATP + Pantetheine 4'-phosphate <=> Diphosphate + Dephospho-CoA (R03035, EC 2.7.7.3). Catalysed by pantetheine-phosphate adenylyltransferase: HPL003_17905.
(5) Dephospho-CoA <=> CoA. ATP + Dephospho-CoA <=> ADP + CoA (R00130, EC 2.7.1.24). Catalysed by dephospho-CoA kinase: HPL003_16300.

Reaction sequence 27
(1) D-Galacturonate <=> D-Tagaturonate (R01983, EC 5.3.1.12). Catalysed by glucuronate isomerase: HPL003_10410, HPL003_19105.
(2) D-Tagaturonate <=> D-Altronate. D-Altronate + NAD+ <=> D-Tagaturonate + NADH + H+ (R02555, EC 1.1.1.58). Catalysed by tagaturonate reductase: HPL003_19125.
(3) D-Altronate <=> 2-Dehydro-3-deoxy-D-gluconate. D-Altronate <=> 2-Dehydro-3-deoxy-D-gluconate + H2O (R01540, EC 4.2.1.7). Catalysed by altronate hydrolase: HPL003_19130.
(4) 2-Dehydro-3-deoxy-D-gluconate <=> 2-Dehydro-3-deoxy-6-phospho-D-gluconate. ATP + 2-Dehydro-3-deoxy-D-gluconate <=> ADP + 2-Dehydro-3-deoxy-6-phospho-D-gluconate (R01541, EC 2.7.1.45). Catalysed by 2-dehydro-3-deoxygluconokinase: HPL003_05670.
(5) 2-Dehydro-3-deoxy-6-phospho-D-gluconate <=> Pyruvate + D-Glyceraldehyde 3-phosphate. 2-Dehydro-3-deoxy-6-phospho-D-gluconate <=> D-Glyceraldehyde 3-phosphate + Pyruvate (R05605, EC 4.1.2.14). Catalysed by 2-dehydro-3-deoxyphosphogluconate aldolase / (4S)-4-hydroxy-2-oxoglutarate aldolase: HPL003_05660, HPL003_08795.

Reaction sequence 28
(1) GTP <=> (8S)-3',8-Cyclo-7,8-dihydroguanosine 5'-triphosphate. GTP + S-Adenosyl-L-methionine + Reduced acceptor <=> (8S)-3',8-Cyclo-7,8-dihydroguanosine 5'-triphosphate + 5'-Deoxyadenosine + L-Methionine + Acceptor (R09394, EC 4.1.99.22). Catalysed by GTP 3',8-cyclase: HPL003_25985, HPL003_26545.
(2) (8S)-3',8-Cyclo-7,8-dihydroguanosine 5'-triphosphate <=> Precursor Z. (8S)-3',8-Cyclo-7,8-dihydroguanosine 5'-triphosphate + H2O <=> Precursor Z + Diphosphate (R11372, EC 4.6.1.17). Catalysed by cyclic pyranopterin monophosphate synthase: HPL003_14200.
(3) Precursor Z <=> Molybdopterin. Precursor Z + 2 Thiocarboxy-[sulfur-carrier protein] <=> Molybdopterin + 2 Sulfur-carrier protein (R09395, EC 2.8.1.12). Catalysed by molybdopterin synthase catalytic subunit: HPL003_26555; MoaE-MoaD fusion protein: HPL003_25970.
(4) Molybdopterin <=> Adenylated molybdopterin. ATP + Molybdopterin <=> Diphosphate + Adenylated molybdopterin (R09726, EC 2.7.7.75). Catalysed by molybdopterin adenylyltransferase: HPL003_18600; molybdopterin adenylyltransferase: HPL003_14205.
(5) Adenylated molybdopterin <=> Molybdoenzyme molybdenum cofactor. Adenylated molybdopterin + Molybdate <=> Molybdoenzyme molybdenum cofactor + AMP + H2O (R09735, EC 2.10.1.1). Catalysed by molybdopterin molybdotransferase: HPL003_20465.

Reaction sequence 29
(1) IMP <=> N6-(1,2-Dicarboxyethyl)-AMP. GTP + IMP + L-Aspartate <=> GDP + Orthophosphate + N6-(1,2-Dicarboxyethyl)-AMP (R01135, EC 6.3.4.4). Catalysed by adenylosuccinate synthase: HPL003_07315.
(2) N6-(1,2-Dicarboxyethyl)-AMP <=> AMP. N6-(1,2-Dicarboxyethyl)-AMP <=> Fumarate + AMP (R01083, EC 4.3.2.2). Catalysed by adenylosuccinate lyase: HPL003_11765.
(3) AMP <=> ADP. ATP + AMP <=> 2 ADP (R00127, EC 2.7.4.3). Catalysed by adenylate kinase: HPL003_03795.
(4) ADP <=> ATP. ATP + NDP <=> ADP + Nucleoside triphosphate (R00331, EC 2.7.4.6). Catalysed by nucleoside-diphosphate kinase: HPL003_23395.

Reaction sequence 30
(1) Tetrahydrofolate <=> 5,10-Methylenetetrahydrofolate. 5,10-Methylenetetrahydrofolate + Glycine + H2O <=> Tetrahydrofolate + L-Serine (R00945, EC 2.1.2.1). Catalysed by glycine hydroxymethyltransferase: HPL003_04815.
(2) 5,10-Methylenetetrahydrofolate <=> 5,10-Methenyltetrahydrofolate. 5,10-Methylenetetrahydrofolate + NADP+ <=> 5,10-Methenyltetrahydrofolate + NADPH (R01220, EC 1.5.1.5). Catalysed by methylenetetrahydrofolate dehydrogenase (NADP+) / methenyltetrahydrofolate cyclohydrolase: HPL003_12320, HPL003_24070.
(3) 5,10-Methenyltetrahydrofolate <=> 10-Formyltetrahydrofolate. 5,10-Methenyltetrahydrofolate + H2O <=> 10-Formyltetrahydrofolate + H+ (R01655, EC 3.5.4.9). Catalysed by methylenetetrahydrofolate dehydrogenase (NADP+) / methenyltetrahydrofolate cyclohydrolase: HPL003_12320, HPL003_24070; methenyltetrahydrofolate cyclohydrolase: HPL003_12315.
(4) 10-Formyltetrahydrofolate <=> Tetrahydrofolate. Tetrahydrofolate + Formate + ATP <=> ADP + Orthophosphate + 10-Formyltetrahydrofolate (R00943, EC 6.3.4.3). Catalysed by formate--tetrahydrofolate ligase: HPL003_14445.

Reaction sequence 31
(1) D-Ribulose 5-phosphate + Formaldehyde <=> D-arabino-Hex-3-ulose 6-phosphate (R05338, EC 4.1.2.43). Catalysed by 3-hexulose-6-phosphate synthase: HPL003_05880.
(2) D-arabino-Hex-3-ulose 6-phosphate <=> D-Fructose 6-phosphate (R05339, EC 5.3.1.27). Catalysed by 6-phospho-3-hexuloisomerase: HPL003_05885.
(3) D-Fructose 6-phosphate <=> D-Fructose 1,6-bisphosphate. Reaction R00756 (HPL003_16965), as in step 3 of reaction sequence 9.
(4) D-Fructose 1,6-bisphosphate <=> D-Glyceraldehyde 3-phosphate. Reaction R01068 (HPL003_08160), as in step 4 of reaction sequence 9.

This pathway is Metabolic pathways - Paenibacillus terrae.
KEGG pathway pta01100
